ATP-driven transport in an organism or community that the file does not name
Subsystem of NT5046 (franciscozorrilla/melanie_screen_GEMs), a genome-scale metabolic model of an organism or community that the file does not name. It holds 4 reactions and 7 genes.
The model file names no subsystems; reactions are grouped by the subsystem or pathway that their identifiers have in BiGG, VMH, KEGG or MetaCyc, so a group may be only a fragment of its pathway.

reaction | equation | compartment | EC | gene rule | PMID
L-arginine transport via ABC system | ATP [cytosol] + H2O [cytosol] + L-Arginine [extracellular space] → ADP [cytosol] + L-Arginine [cytosol] + H+ [cytosol] + Phosphate [cytosol] | several | 3.6.3.21 | NZ_CP027002_1_971 or (NZ_CP027002_1_1616 and NZ_CP027002_1_1618 and NZ_CP027002_1_799) | -
L-lysine transport via ABC system | ATP [cytosol] + H2O [cytosol] + L-Lysine [extracellular space] → ADP [cytosol] + H+ [cytosol] + L-Lysine [cytosol] + Phosphate [cytosol] | several | 3.6.3.21 | NZ_CP027002_1_971 | -
Raffinose transport via ABC system (import) | ATP [cytosol] + H2O [cytosol] + Raffinose [extracellular space] → ADP [cytosol] + H+ [cytosol] + Phosphate [cytosol] + Raffinose [cytosol] | several | - | NZ_CP027002_1_1212 and NZ_CP027002_1_1666 | -
L-threonine transport via ABC system | ATP [cytosol] + H2O [cytosol] + L-Threonine [extracellular space] → ADP [cytosol] + H+ [cytosol] + Phosphate [cytosol] + L-Threonine [cytosol] | several | - | NZ_CP027002_1_3435 | -

Genes: NZ_CP027002_1_971, NZ_CP027002_1_1616, NZ_CP027002_1_1618, NZ_CP027002_1_799, NZ_CP027002_1_1212, NZ_CP027002_1_1666, NZ_CP027002_1_3435